Aminoacyl-tRNA biosynthesis in Chlamydia trachomatis L2b/UCH-2
Subsystem of Path2Models BMID000000142611, a genome-scale metabolic model of Chlamydia trachomatis L2b/UCH-2. It holds 26 reactions and 42 genes.
The model assigns no subsystems; reactions are grouped by the KEGG pathway of their KEGG reaction, so a group may be only a fragment of its pathway. Arrows are two-way because the pipeline did not curate directions.

1. 10-Formyltetrahydrofolate:L-methionyl-tRNA N-formyltransferase, EC 2.1.2.9
   (6S)-5,6,7,8-tetrahydrofolate + N-formylmethionyl-tRNA(fMet) <-> 10-formyltetrahydrofolate(2-) + Met-tRNA(Met)  (intracellular)
   Genes: L2BUCH2_00556
   KEGG R03940

2. L-Methionine:tRNAMet ligase (AMP-forming), EC 6.1.1.10
   H(+) + diphosphate(3-) + AMP + Met-tRNA(Met) <-> ATP + L-methionine zwitterion + tRNA(Met)  (intracellular)
   Genes: L2BUCH2_00034 or MetaCyc_GJU4_33_MONOMER
   KEGG R03659

3. L-Cysteine:tRNA(Cys) ligase (AMP-forming), EC 6.1.1.16
   H(+) + ATP + L-cysteine zwitterion + tRNA(Cys) <-> diphosphate(3-) + AMP + L-cysteinyl-tRNA(Cys)  (intracellular)
   Genes: L2BUCH2_00831 or MetaCyc_GJU4_831_MONOMER
   KEGG R03650

4. L-glutamate:tRNA(Glu) ligase (AMP-forming), EC 6.1.1.17, 6.1.1.24
   ATP + L-glutamate + tRNA(Glu) <-> diphosphate(3-) + AMP + L-glutamyl-tRNA(Glu)  (intracellular)
   Genes: L2BUCH2_00464 or MetaCyc_GJU4_472_MONOMER
   KEGG R05578

5. Glu-tRNA(Gln):L-glutamine amido-ligase(ADP-forming), EC 6.3.5.7
   H2O + ATP + L-glutamine zwitterion + L-glutamyl-tRNA(Glu) <-> 2 H(+) + ADP + L-glutamate + Gln-tRNA(Gln) + phosphate  (intracellular)
   Genes: L2BUCH2_00003 or L2BUCH2_00004 or L2BUCH2_00005 or MetaCyc_GJU4_3_MONOMER
   KEGG R03905

6. L-Glutamine:tRNA(Gln) ligase (AMP-forming), EC 6.1.1.18
   H(+) + diphosphate(3-) + AMP + Gln-tRNA(Gln) <-> ATP + L-glutamine zwitterion + tRNA(Gln)  (intracellular)
   KEGG R03652

7. Asp-tRNA(Asn):L-glutamine amido-ligase (ADP-forming), EC 6.3.5.6
   H2O + ATP + L-glutamine zwitterion + L-aspartyl-tRNA(Asn) <-> 2 H(+) + ADP + L-glutamate + Asn-tRNA(Asn) + phosphate  (intracellular)
   Genes: L2BUCH2_00003 or L2BUCH2_00004 or L2BUCH2_00005 or MetaCyc_GJU4_3_MONOMER
   KEGG R04212

8. L-Asparagine:tRNA(Asn) ligase (AMP-forming), EC 6.1.1.22
   H(+) + diphosphate(3-) + AMP + Asn-tRNA(Asn) <-> L-asparagine zwitterion + ATP + tRNA(Asn)  (intracellular)
   KEGG R03648

9. L-Aspartate:tRNAAsp ligase (AMP-forming), EC 6.1.1.-, 6.1.1.23
   ATP + L-aspartate(1-) + tRNA(Asn) <-> diphosphate(3-) + AMP + L-aspartyl-tRNA(Asn)  (intracellular)
   KEGG R03647

10. L-Aspartate:tRNA(Asp) ligase (AMP-forming), EC 6.1.1.12, 6.1.1.23
   ATP + L-aspartate(1-) + tRNA(Asp) <-> diphosphate(3-) + AMP + L-aspartyl-tRNA(Asn)  (intracellular)
   Genes: L2BUCH2_00569 or MetaCyc_GJU4_573_MONOMER
   KEGG R05577

11. L-Isoleucine:tRNA(Ile) ligase (AMP-forming), EC 6.1.1.5
   H(+) + diphosphate(3-) + AMP + L-isoleucyl-tRNA(Ile) <-> L-isoleucine zwitterion + ATP + tRNA(Ile)  (intracellular)
   Genes: L2BUCH2_00021
   KEGG R03656

12. L-Histidine:tRNA(His) ligase (AMP-forming), EC 6.1.1.21
   H(+) + diphosphate(3-) + AMP + L-histidyl-tRNA(His) <-> L-histidine zwitterion + ATP + tRNA(His)  (intracellular)
   Genes: L2BUCH2_00570 or MetaCyc_GJU4_574_MONOMER
   KEGG R03655

13. L-Phenylalanine:tRNA(Ala) ligase (AMP-forming), EC 6.1.1.20
   H(+) + diphosphate(3-) + AMP + L-phenylalanyl-tRNA(Phe) <-> ATP + tRNA(Phe) + L-phenylalanine  (intracellular)
   Genes: L2BUCH2_00497 or L2BUCH2_00889 or MetaCyc_GJU4_505_MONOMER or MetaCyc_GJU4_890_MONOMER
   KEGG R03660

14. L-Arginine:tRNA(Arg) ligase (AMP-forming), EC 6.1.1.19
   2 H(+) + diphosphate(3-) + AMP + Arg-tRNA(Arg) <-> ATP + L-argininium(1+) + tRNA(Arg)  (intracellular)
   Genes: L2BUCH2_00473 or MetaCyc_GJU4_481_MONOMER
   KEGG R03646

15. glycine:tRNA(Gly) ligase (AMP-forming), EC 6.1.1.14
   H(+) + diphosphate(3-) + AMP + glycyl-tRNA(Gly) <-> glycine + ATP + tRNA(Gly)  (intracellular)
   Genes: L2BUCH2_00844 or MetaCyc_GJU4_846_MONOMER
   KEGG R03654

16. L-Serine:tRNA(Ser) ligase (AMP-forming), EC 6.1.1.11
   H(+) + diphosphate(3-) + AMP + L-seryl-tRNA(Ser) <-> ATP + L-serine + tRNA(Ser)  (intracellular)
   Genes: L2BUCH2_00769 or MetaCyc_GJU4_770_MONOMER
   KEGG R03662

17. L-serine:tRNASec ligase (AMP-forming), EC 6.1.1.11
   H(+) + ATP + L-serine + tRNA(Sec) <-> diphosphate(3-) + AMP + L-seryl-tRNA(Sec)  (intracellular)
   Genes: L2BUCH2_00769 or MetaCyc_GJU4_770_MONOMER
   KEGG R08218

18. L-Valine:tRNAVal ligase (AMP-forming), EC 6.1.1.9
   H(+) + diphosphate(3-) + AMP + L-valyl-tRNA(Val) <-> L-valine zwitterion + ATP + tRNA(Val)  (intracellular)
   Genes: L2BUCH2_00307 or MetaCyc_GJU4_316_MONOMER
   KEGG R03665

19. L-Alanine:tRNA(Ala) ligase (AMP-forming), EC 6.1.1.7
   H(+) + diphosphate(3-) + AMP + Ala-tRNA(Ala) <-> ATP + L-alanine zwitterion + tRNA(Ala)  (intracellular)
   Genes: L2BUCH2_00793 or MetaCyc_GJU4_794_MONOMER
   KEGG R03038

20. L-Lysine:tRNALys ligase (AMP-forming), EC 6.1.1.6
   H(+) + ATP + L-lysinium(1+) + MNXM95609 <-> diphosphate(3-) + AMP + L-lysyl-tRNA(Lys)  (intracellular)
   Genes: L2BUCH2_00830 or MetaCyc_GJU4_830_MONOMER
   KEGG R03658

21. L-Leucine:tRNA(Leu) ligase (AMP-forming), EC 6.1.1.4
   H(+) + diphosphate(3-) + AMP + Leu-tRNA(Leu) <-> L-leucine zwitterion + ATP + tRNA(Leu)  (intracellular)
   Genes: L2BUCH2_00212 or MetaCyc_GJU4_220_MONOMER
   KEGG R03657

22. L-Threonine:tRNA(Thr) ligase (AMP-forming), EC 6.1.1.3
   H(+) + diphosphate(3-) + AMP + L-threonyl-tRNA(Thr) <-> L-threonine zwitterion + ATP + tRNA(Thr)  (intracellular)
   Genes: L2BUCH2_00608 or MetaCyc_GJU4_612_MONOMER
   KEGG R03663

23. L-Tryptophan -tRNA(Trp) ligase (AMP-forming), EC 6.1.1.2
   H(+) + diphosphate(3-) + AMP + L-tryptophyl-tRNA(Trp) <-> ATP + tRNA(Trp) + L-tryptophan zwitterion  (intracellular)
   Genes: L2BUCH2_00612 or MetaCyc_GJU4_616_MONOMER
   KEGG R03664

24. L-Tyrosine:tRNA(Tyr) ligase (AMP-forming), EC 6.1.1.1
   H(+) + diphosphate(3-) + AMP + L-tyrosyl-tRNA(Tyr) <-> ATP + L-tyrosine zwitterion + tRNA(Tyr)  (intracellular)
   Genes: L2BUCH2_00065 or MetaCyc_GJU4_66_MONOMER
   KEGG R02918

25. L-proline:tRNA(Pro) ligase (AMP-forming), EC 6.1.1.15
   H(+) + diphosphate(3-) + AMP + L-prolyl-tRNA(Pro) <-> L-proline + ATP + tRNA(Pro)  (intracellular)
   Genes: L2BUCH2_00407 or MetaCyc_GJU4_415_MONOMER
   KEGG R03661

26. L-Glutamate:tRNA(Gln) ligase (AMP-forming), EC 6.1.1.24
   H(+) + ATP + tRNA(Gln) + L-glutamate <-> diphosphate(3-) + AMP + L-glutamyl-tRNA(Glu)  (intracellular)
   Genes: MetaCyc_GJU4_472_MONOMER
   KEGG R03651

Genes: L2BUCH2_00556, L2BUCH2_00464, MetaCyc_GJU4_472_MONOMER, L2BUCH2_00021, L2BUCH2_00570, MetaCyc_GJU4_574_MONOMER, L2BUCH2_00497, L2BUCH2_00889, MetaCyc_GJU4_505_MONOMER, MetaCyc_GJU4_890_MONOMER, L2BUCH2_00473, MetaCyc_GJU4_481_MONOMER, L2BUCH2_00831, MetaCyc_GJU4_831_MONOMER, L2BUCH2_00844, MetaCyc_GJU4_846_MONOMER, L2BUCH2_00569, MetaCyc_GJU4_573_MONOMER, L2BUCH2_00769, MetaCyc_GJU4_770_MONOMER, L2BUCH2_00034, MetaCyc_GJU4_33_MONOMER, L2BUCH2_00307, MetaCyc_GJU4_316_MONOMER, L2BUCH2_00793, MetaCyc_GJU4_794_MONOMER, L2BUCH2_00830, MetaCyc_GJU4_830_MONOMER, L2BUCH2_00212, MetaCyc_GJU4_220_MONOMER, L2BUCH2_00608, MetaCyc_GJU4_612_MONOMER, L2BUCH2_00612, MetaCyc_GJU4_616_MONOMER, L2BUCH2_00065, MetaCyc_GJU4_66_MONOMER, L2BUCH2_00407, MetaCyc_GJU4_415_MONOMER, L2BUCH2_00003, L2BUCH2_00004, L2BUCH2_00005, MetaCyc_GJU4_3_MONOMER